A. oryzae genome-scale model (opencobra/cobratoolbox): Taurine and hypotaurine metabolism
Organism: an organism or community that the file does not name
9 reactions and 8 genes.

- 3-sulfino-L-alanine_C3H7NO4S -> L-cysteate_C3H7NO5S in the cytosol. Spontaneous conversion, no gene assigned.
- L-cysteate_C3H7NO5S -> CO2_CO2 + taurine_C2H7NO3S in the cytosol. Glutamate decarboxylase (EC 4.1.1.15), encoded by AO090103000342.
- 2-oxoglutarate_C5H6O5 + oxygen + taurine_C2H7NO3S -> aminoacetaldehyde_C2H5NO + CO2_CO2 + H2S_H2S + succinate_C4H6O4 in the cytosol. Alpha-ketoglutarate-dependent taurine dioxygenase (EC 1.14.11.17), encoded by AO090009000076.
- 2-oxoglutarate_C5H6O5 + oxygen + taurine_C2H7NO3S -> aminoacetaldehyde_C2H5NO + CO2_CO2 + H2S_H2S + succinate_C4H6O4 in the cytosol. Alpha-ketoglutarate-dependent taurine dioxygenase (EC 1.14.11.17), encoded by AO090003000525.
- 2-oxoglutarate_C5H6O5 + oxygen + taurine_C2H7NO3S -> aminoacetaldehyde_C2H5NO + CO2_CO2 + H2S_H2S + succinate_C4H6O4 in the cytosol. Alpha-ketoglutarate-dependent taurine dioxygenase (EC 1.14.11.17), encoded by AO090023000531.
- 2-oxoglutarate_C5H6O5 + oxygen + taurine_C2H7NO3S -> aminoacetaldehyde_C2H5NO + CO2_CO2 + H2S_H2S + succinate_C4H6O4 in the cytosol. Alpha-ketoglutarate-dependent taurine dioxygenase (EC 1.14.11.17), encoded by AO090005001496.
- L-cysteate_C3H7NO5S -> CO2_CO2 + taurine_C2H7NO3S in the cytosol. Glutamate decarboxylase (EC 4.1.1.15), encoded by AO090005000539.
- L-cysteate_C3H7NO5S -> CO2_CO2 + taurine_C2H7NO3S in the cytosol. Glutamate decarboxylase (EC 4.1.1.15), encoded by AO090003000666.
- L-cysteate_C3H7NO5S -> CO2_CO2 + taurine_C2H7NO3S in the cytosol. Glutamate decarboxylase (EC 4.1.1.15), encoded by AO090005000704.

Genes: AO090103000342, AO090005000539, AO090003000666, AO090005000704, AO090009000076, AO090003000525, AO090023000531, AO090005001496